Nucleotide Salvage Pathway in an organism or community that the file does not name
Subsystem of iJL197 (jclachance/iJL208), a genome-scale metabolic model of an organism or community that the file does not name. It holds 62 reactions and 32 genes.

1. Adenosine deaminase (ADA), EC 3.5.4.4
   Adenosine + H2O + H+ ⇌ Inosine + Ammonium  (cytosol)
   Genes: Mfl215

2. purine-nucleoside phosphorylase (Inosine) (PUNP5), EC 2.4.2.1, 2.4.2.15
   Inosine + Phosphate ⇌ Hypoxanthine + alpha-D-Ribose 1-phosphate  (cytosol)
   Genes: deoD [Mfl665]

3. hypoxanthine phosphoribosyltransferase (Hypoxanthine) (HXPRT), EC 2.4.2.8
   Hypoxanthine + 5-Phospho-alpha-D-ribose 1-diphosphate → IMP + Diphosphate  (cytosol)
   Genes: hpt [Mfl463]

4. adenylosuccinate synthase (ADSS), EC 6.3.4.4
   L-Aspartate + GTP + IMP → N6-(1,2-Dicarboxyethyl)-AMP + GDP + 2 H+ + Phosphate  (cytosol)
   Genes: Mfl074

5. Adenylsuccinate lyase (ADSL1r), EC 4.3.2.2
   N6-(1,2-Dicarboxyethyl)-AMP ⇌ AMP + Fumarate  (cytosol)
   Genes: Mfl075

6. IMP dehydrogenase (IMPD), EC 1.1.1.205
   H2O + IMP + NAD+ → H+ + NADH + Xanthosine 5'-phosphate  (cytosol)
   Genes: Mfl343

7. GMP synthase (GMPS2), EC 6.3.5.2
   ATP + L-Glutamine + H2O + Xanthosine 5'-phosphate → AMP + L-Glutamate + GMP + 2 H+ + Diphosphate  (cytosol)
   Genes: Mfl342

8. guanylate kinase (GMP:ATP) (GK1), EC 2.7.4.8
   ATP + GMP ⇌ ADP + GDP  (cytosol)
   Genes: gmk [Mfl195]

9. guanylate kinase (GMP:dATP) (GK2), EC 2.7.4.8
   dATP + GMP ⇌ dADP + GDP  (cytosol)
   Genes: gmk [Mfl195]

10. deoxyadenylate kinase (DADK), EC 2.7.4.11, 2.7.4.13, 2.7.4.3
   ATP + dAMP ⇌ ADP + dADP  (cytosol)
   Genes: adk [Mfl144]

11. Pyruvate kinase(6) (dADP:dATP) (PYK6)
   dADP + H+ + Phosphoenolpyruvate → dATP + Pyruvate  (cytosol)
   Genes: Mfl175

12. purine-nucleoside phosphorylase (Adenosine) (PUNP1), EC 2.4.2.1
   Adenosine + Phosphate ⇌ Adenine + alpha-D-Ribose 1-phosphate  (cytosol)
   Genes: deoD [Mfl665]

13. adenine phosphoribosyltransferase (ADPT), EC 2.4.2.7, 2.4.2.8
   Adenine + 5-Phospho-alpha-D-ribose 1-diphosphate → AMP + Diphosphate  (cytosol)
   Genes: apt [Mfl276]

14. purine-nucleoside phosphorylase (Deoxyadenosine) (PUNP2), EC 2.4.2.1
   Deoxyadenosine + Phosphate ⇌ 2-Deoxy-D-ribose 1-phosphate + Adenine  (cytosol)
   Genes: deoD [Mfl665]

15. purine-nucleoside phosphorylase (Deoxyguanosine) (PUNP4), EC 2.4.2.1, 2.4.2.4
   Deoxyguanosine + Phosphate ⇌ 2-Deoxy-D-ribose 1-phosphate + Guanine  (cytosol)
   Genes: deoD [Mfl665]

16. guanine deaminase (GUAD), EC 3.5.4.3
   Guanine + H2O + H+ → Ammonium + Xanthine  (cytosol)
   Genes: Mfl215

17. Guanine phosphoribosyltransferase (GUAPRT), EC 2.4.2.22, 2.4.2.7, 2.4.2.8
   Guanine + 5-Phospho-alpha-D-ribose 1-diphosphate → GMP + Diphosphate  (cytosol)
   Genes: hpt [Mfl463]

18. purine-nucleoside phosphorylase (Guanosine) (PUNP3), EC 2.4.2.1, 2.4.2.15
   Guanosine + Phosphate ⇌ Guanine + alpha-D-Ribose 1-phosphate  (cytosol)
   Genes: deoD [Mfl665]

19. pyrimidine-nucleoside phosphorylase (uracil) (PYNP2r), EC 2.4.2.2, 2.4.2.3
   Phosphate + Uridine ⇌ alpha-D-Ribose 1-phosphate + Uracil  (cytosol)
   Genes: deoA [Mfl119]

20. uracil phosphoribosyltransferase (UPPRT), EC 2.4.2.9
   5-Phospho-alpha-D-ribose 1-diphosphate + Uracil → Diphosphate + UMP  (cytosol)
   Genes: upp [Mfl107]

21. UMP kinase (UMPK), EC 2.7.4.14, 2.7.4.22, 2.7.4.4
   ATP + UMP ⇌ ADP + UDP  (cytosol)
   Genes: adk [Mfl144] or pyrH [Mfl556] or gmk [Mfl195]

22. adenylate kinase (ADK1), EC 2.7.4.3
   AMP + ATP ⇌ 2 ADP  (cytosol)
   Genes: adk [Mfl144]

23. Ap4A hydrolase, asymmetrically (AP4AH1), EC 3.6.1.17, 3.6.1.61
   P1,P4-Bis(5'-adenosyl) tetraphosphate + H2O → AMP + ATP + 2 H+  (cytosol)
   Genes: hit1 [Mfl245] Closed in the default model.

24. 3',5'-bisphosphate nucleotidase (BPNT), EC 3.1.3.7, 3.1.3.97
   H2O + Adenosine 3',5'-bisphosphate → AMP + Phosphate  (cytosol)
   Genes: Mfl278

25. cytidine deaminase (CYTD), EC 3.5.4.5
   Cytidine + H2O + H+ ⇌ Ammonium + Uridine  (cytosol)
   Genes: cdd [Mfl143] and Mfl466 and folA [Mfl385]

26. uridine kinase (ATP:Uridine) (URIK1), EC 2.7.1.213, 2.7.1.48
   ATP + Uridine → ADP + H+ + UMP  (cytosol)
   Genes: udk [Mfl306]

27. uridine kinase (GTP:Uridine) (URIK2), EC 2.7.1.48
   GTP + Uridine → GDP + H+ + UMP  (cytosol)
   Genes: udk [Mfl306]

28. uridine kinase (ITP:Uridine) (URIK3), EC 2.7.1.48
   ITP + Uridine → H+ + IDP + UMP  (cytosol)
   Genes: udk [Mfl306]

29. Pyruvate kinase(5) (IDP:ITP) (PYK5), EC 2.7.1.40
   H+ + IDP + Phosphoenolpyruvate → ITP + Pyruvate  (cytosol)
   Genes: Mfl175

30. Nucleoside triphosphate pyrophosphorylase (itp) (NTPP9), EC 3.6.1.-, 3.6.1.8, 3.6.1.9
   H2O + ITP → H+ + IMP + Diphosphate  (cytosol)
   Genes: Mfl375

31. cytidine kinase (ATP) (CYTDK1), EC 2.7.1.213, 2.7.1.48
   ATP + Cytidine → ADP + CMP + H+  (cytosol)
   Genes: udk [Mfl306]

32. cytidine kinase (GTP) (CYTDK2), EC 2.7.1.213, 2.7.1.48
   Cytidine + GTP → CMP + GDP + H+  (cytosol)
   Genes: udk [Mfl306]

33. cytidylate kinase (CMP) (CYTK1), EC 2.7.4.14, 2.7.4.25
   ATP + CMP ⇌ ADP + CDP  (cytosol)
   Genes: cmk [Mfl198]

34. Pyruvate kinase(4) (CDP:CTP) (PYK4), EC 2.7.1.40
   CDP + H+ + Phosphoenolpyruvate → CTP + Pyruvate  (cytosol)
   Genes: Mfl175

35. ribonucleoside-diphosphate reductase (CDP) (RNDR3), EC 1.17.4.1
   CDP + Reduced thioredoxin → dCDP + H2O + Oxidized thioredoxin  (cytosol)
   Genes: Mfl528 and nrdI [Mfl529] and nrdF [Mfl530]

36. Pyruvate kinase(8) (dCDP:dCTP) (PYK8)
   dCDP + H+ + Phosphoenolpyruvate → dCTP + Pyruvate  (cytosol)
   Genes: Mfl175

37. cytidylate kinase (dCMP) (CYTK2), EC 2.7.4.13, 2.7.4.14, 2.7.4.25
   ATP + dCMP → ADP + dCDP  (cytosol)
   Genes: cmk [Mfl198] Closed in the default model.

38. deoxyadenosine kinase (DADNK), EC 2.7.1.145, 2.7.1.74, 2.7.1.76
   ATP + Deoxyadenosine → ADP + dAMP + H+  (cytosol)
   Genes: Mfl547

39. deoxycytidine deaminase (DCYTD), EC 3.5.4.5
   Deoxycytidine + H2O + H+ → Deoxyuridine + Ammonium  (cytosol)
   Genes: (cdd [Mfl143] and Mfl466 and folA [Mfl385]) or (cdd [Mfl143] and Mfl466 and folA [Mfl385]) Closed in the default model.

40. deoxyuridine kinase (ATP:Deoxyuridine) (DURIK1), EC 2.7.1.145, 2.7.1.21
   ATP + Deoxyuridine → ADP + dUMP + H+  (cytosol)
   Genes: tdk [Mfl635]

41. thymidylate synthase (TMDS), EC 2.1.1.45
   dUMP + 5,10-Methylenetetrahydrofolate → 7,8-Dihydrofolate + dTMP  (cytosol)
   Genes: thyA [Mfl419]

42. dTMP kinase (DTMPK), EC 2.7.4.12, 2.7.4.13, 2.7.4.9
   ATP + dTMP ⇌ ADP + dTDP  (cytosol)
   Genes: tmk [Mfl676]

43. Pyruvate kinase(7) (dTDP:dTTP) (PYK7)
   dTDP + H+ + Phosphoenolpyruvate → dTTP + Pyruvate  (cytosol)
   Genes: Mfl175

44. uridylate kinase (dUMP) (URIDK2r), EC 2.7.4.13, 2.7.4.4, 2.7.4.9
   ATP + dUMP ⇌ ADP + dUDP  (cytosol)
   Genes: gmk [Mfl195]

45. Pyruvate kinase(10) (dGDP:dGTP) (PYK10)
   dUDP + H+ + Phosphoenolpyruvate → dUTP + Pyruvate  (cytosol)
   Genes: Mfl175

46. dUTP diphosphatase (DUTPDP), EC 3.6.1.-, 3.6.1.23, 3.6.1.9
   dUTP + H2O → dUMP + H+ + Diphosphate  (cytosol)
   Genes: Mfl257

47. deoxyguanosine kinase (DGNSK), EC 2.7.1.113, 2.7.1.145, 2.7.1.74
   ATP + Deoxyguanosine → ADP + dGMP + H+  (cytosol)
   Genes: Mfl547

48. deoxyguanylate kinase (dGMP:ATP) (DGK1), EC 2.7.4.12, 2.7.4.13, 2.7.4.8
   ATP + dGMP ⇌ ADP + dGDP  (cytosol)
   Genes: gmk [Mfl195]

49. Pyruvate kinase(9) (dGDP:dGTP) (PYK9)
   dGDP + H+ + Phosphoenolpyruvate → dGTP + Pyruvate  (cytosol)
   Genes: Mfl175

50. Gp4G hydrolase, assymetrically (GP4GH1)
   P1,P4-Bis(5'-guanosyl) tetraphosphate + H2O → GMP + GTP + 2 H+  (cytosol)
   Genes: hit1 [Mfl245] Closed in the default model.

51. Nucleoside triphosphate pyrophosphorylase (xtp) (NTPP11), EC 3.6.1.-, 3.6.1.66
   H2O + XTP → H+ + Diphosphate + Xanthosine 5'-phosphate  (cytosol)
   Genes: Mfl375 Closed in the default model.

52. phosphoribosylpyrophosphate synthetase (PRPPS), EC 2.7.6.1
   ATP + alpha-D-Ribose 5-phosphate ⇌ AMP + H+ + 5-Phospho-alpha-D-ribose 1-diphosphate  (cytosol)
   Genes: Mfl076

53. purine-nucleoside phosphorylase (Deoxyinosine) (PUNP6), EC 2.4.2.1, 2.4.2.4
   Deoxyinosine + Phosphate → 2-Deoxy-D-ribose 1-phosphate + Hypoxanthine  (cytosol)
   Genes: deoD [Mfl665] Closed in the default model.

54. purine-nucleoside phosphorylase (Xanthosine) (PUNP7), EC 2.4.2.-, 2.4.2.1
   Phosphate + Xanthosine → alpha-D-Ribose 1-phosphate + Xanthine  (cytosol)
   Genes: deoD [Mfl665] Closed in the default model.

55. pyruvate kinase (PYK), EC 2.7.1.40
   ADP + H+ + Phosphoenolpyruvate → ATP + Pyruvate  (cytosol)
   Genes: Mfl175

56. Pyruvate kinase(2) (UDP:UTP) (PYK2), EC 2.7.1.40
   H+ + Phosphoenolpyruvate + UDP → Pyruvate + UTP  (cytosol)
   Genes: Mfl175

57. CTP synthase (glutamine) (CTPS2), EC 6.3.4.2
   ATP + L-Glutamine + H2O + UTP → ADP + CTP + L-Glutamate + 2 H+ + Phosphate  (cytosol)
   Genes: pyrG [Mfl648]

58. Pyruvate kinase(3) (UDP:UTP) (PYK3), EC 2.7.1.40
   GDP + H+ + Phosphoenolpyruvate → GTP + Pyruvate  (cytosol)
   Genes: Mfl175

59. ribonucleoside-diphosphate reductase (ADP) (RNDR1), EC 1.17.4.1
   ADP + Reduced thioredoxin → dADP + H2O + Oxidized thioredoxin  (cytosol)
   Genes: Mfl528 and nrdI [Mfl529] and nrdF [Mfl530]

60. ribonucleoside-diphosphate reductase (GDP) (RNDR2), EC 1.17.4.1
   GDP + Reduced thioredoxin → dGDP + H2O + Oxidized thioredoxin  (cytosol)
   Genes: Mfl528 and nrdI [Mfl529] and nrdF [Mfl530]

61. ribonucleoside-diphosphate reductase (UDP) (RNDR4), EC 1.17.4.1
   Reduced thioredoxin + UDP → dUDP + H2O + Oxidized thioredoxin  (cytosol)
   Genes: Mfl528 and nrdI [Mfl529] and nrdF [Mfl530]

62. thymidine kinase (ATP:thymidine) (TMDK1), EC 2.7.1.145, 2.7.1.21
   ATP + Thymidine → ADP + dTMP + H+  (cytosol)
   Genes: tdk [Mfl635]